Path2Models BMID000000142273: Cysteine and methionine metabolism
Organism: Escherichia coli (strain ATCC 9637 / CCM 2024 / DSM 1116 / NCIMB 8666 / NRRL B-766 / W)
36 reactions and 44 genes.
The model assigns no subsystems; reactions are grouped by the KEGG pathway of their KEGG reaction, so a group may be only a fragment of its pathway. Arrows are two-way because the pipeline did not curate directions.

reaction | equation | compartment | EC | gene rule | PMID
MNXR861_i: ATP:L-aspartate 4-phosphotransferase | ATP + L-aspartate(1-) <-> 4-phosphonato-L-aspartic acid(2-) + ADP | intracellular | 2.7.2.4 | ECW_m0002 or ECW_m4297 or ECW_m4386 or MetaCyc_GJE5_4374_MONOMER | -
MNXR832_i: L-Aspartate-4-semialdehyde:NADP+ oxidoreductase (phosphorylating) | H(+) + 4-phosphonato-L-aspartic acid(2-) + NADPH <-> L-aspartate 4-semialdehyde + NADP(+) + phosphate | intracellular | 1.2.1.11 | ECW_m3693 | -
MNXR3044_i: L-Homoserine:NAD+ oxidoreductase | H(+) + NADH(2-) + L-aspartate 4-semialdehyde <-> L-homoserine zwitterion + NAD(+) | intracellular | 1.1.1.3 | ECW_m0002 or ECW_m4297 | -
MNXR3045_i: L-homoserine:NADP+ oxidoreductase | H(+) + L-aspartate 4-semialdehyde + NADPH <-> L-homoserine zwitterion + NADP(+) | intracellular | 1.1.1.3 | ECW_m0002 or ECW_m4297 | -
MNXR3051_i: Succinyl-CoA:L-homoserine O-succinyltransferase | CoA + O-succinyl-L-homoserinate(1-) <-> L-homoserine zwitterion + succinyl-CoA(5-) | intracellular | 2.3.1.46 | ECW_m4372 | -
MNXR55735_i: Methylthioadenosine methylthioribohydrolase | adenine + 5-S-methyl-5-thio-alpha-D-ribofuranose <-> 5'-S-methyl-5'-thioadenosine + H2O | intracellular | 3.2.2.16, 3.2.2.9 | ECW_m0156 | -
MNXR4892_i: S-adenosylmethioninamine:putrescine 3-aminopropyltransferase | H(+) + spermidine(3+) + 5'-S-methyl-5'-thioadenosine <-> putrescine + S-adenosylmethioninaminium | intracellular | 2.5.1.16 | ECW_m0118 or MetaCyc_GJE5_118_MONOMER | -
MNXR484_i: S-adenosyl-L-methionine carboxy-lyase [(5-deoxy-5-adenosyl)(3-aminopropyl)methylsulfonium-forming] | H(+) + S-adenosyl-L-methionine <-> CO(2) + S-adenosylmethioninaminium | intracellular | 4.1.1.50 | ECW_m0117 or MetaCyc_GJE5_117_MONOMER | -
MNXR4895_i: S-adenosylmethioninamine:spermidine 3-aminopropyltransferase | H(+) + 5'-S-methyl-5'-thioadenosine + spermine(4+) <-> spermidine(3+) + S-adenosylmethioninaminium | intracellular | 2.5.1.16, 2.5.1.22 | ECW_m0118 | -
MNXR1361_i: L-cystathionine L-homocysteine-lyase (deaminating; pyruvate-forming) | H2O + L-cystathionine dizwitterion <-> homocysteine zwitterion + NH4(+) + pyruvate | intracellular | 4.4.1.8 | ECW_m1788 or ECW_m3279 or MetaCyc_GJE5_1785_MONOMER | -
MNXR3495_i: 5-Methyltetrahydrofolate:L-homocysteine S-methyltransferase | L-methionine zwitterion + (6S)-5,6,7,8-tetrahydrofolate <-> homocysteine zwitterion + 5-methyltetrahydrofolate(2-) | intracellular | 2.1.1.13, 2.1.1.14 | ECW_m4378 or ECW_m4131 or MetaCyc_GJE5_4366_MONOMER | -
MNXR7613_i: 5-Methyltetrahydropteroyltri-L-glutamate:L-homocysteine S-methyltransferase | homocysteine zwitterion + 5-methyltetrahydropteroyltri-L-glutamate(4-) <-> tetrahydropteroyltri-L-glutamate(4-) + L-methionine zwitterion | intracellular | 2.1.1.14 | ECW_m4131 or ECW_m4378 or MetaCyc_GJE5_4121_MONOMER | -
MNXR32571_i: R07396 | 4-methylthio-2-oxobutanoate + L-glutamate <-> 2-oxoglutarate + L-methionine zwitterion | intracellular | 2.6.1.2, 2.6.1.42, 2.6.1.5, 2.6.1.57, 2.6.1.6, 2.6.1.73 | ECW_m4419 | -
MNXR3487_i: ATP:L-methionine S-adenosyltransferase | H2O + ATP + L-methionine zwitterion <-> diphosphate(3-) + S-adenosyl-L-methionine + phosphate | intracellular | 2.5.1.6 | ECW_m3200 or MetaCyc_GJE5_3194_MONOMER | -
MNXR59724_i: S-Adenosyl-L-methionine:DNA (cytosine-5-)-methyltransferase | H(+) + a DNA 5-methylcytosine + S-adenosyl-L-homocysteine <-> DNA-Cytosines + S-adenosyl-L-methionine | intracellular | 2.1.1.37 | ECW_m2136 or ECW_m4234 or MetaCyc_GJE5_2133_MONOMER or MetaCyc_GJE5_2563_MONOMER or MetaCyc_GJE5_4224_MONOMER | -
MNXR2929_i: S-Adenosyl-L-methionine:L-homocysteine S-methyltransferase | H(+) + S-adenosyl-L-homocysteine + L-methionine zwitterion <-> homocysteine zwitterion + S-adenosyl-L-methionine | intracellular | 2.1.1.-, 2.1.1.10 | ECW_m4131 or ECW_m4378 | -
MNXR4623_i: S-(5-deoxy-D-ribos-5-yl)-L-homocysteine homocysteine-lyase [(4S)-4,5-dihydroxypentan-2,3-dione-forming] | homocysteine zwitterion + (S)-4,5-dihydroxypentane-2,3-dione <-> S-(5-deoxy-D-ribos-5-yl)-L-homocysteine zwitterion | intracellular | 4.4.1.21 | ECW_m2885 or MetaCyc_GJE5_2881_MONOMER | -
MNXR579_i: S-Adenosyl-L-homocysteine homocysteinylribohydrolase | adenine + S-(5-deoxy-D-ribos-5-yl)-L-homocysteine zwitterion <-> S-adenosyl-L-homocysteine + H2O | intracellular | 3.2.2.9 | ECW_m0156 or MetaCyc_GJE5_156_MONOMER | -
MNXR32404_i: O4-succinyl-L-homoserine:hydrogen sulfide S-(3-amino-3-carboxypropyl)transferase | O-succinyl-L-homoserinate(1-) + hydrogen sulfide <-> homocysteine zwitterion + succinate(2-) | intracellular | 2.5.1.-, 2.5.1.48, 4.2.99.9 | ECW_m4296 | -
MNXR14935_i: O-acetyl-L-homoserine acetate-lyase (L-homocysteine forming) | H(+) + thioredoxin + trioxidosulfanidosulfate(1-) + O-acetyl-L-homoserine zwitterion <-> homocysteine zwitterion + thioredoxin disulfide + acetate + HSO(3)(-) | intracellular | 2.5.1.49 | ECW_m4296 | -
MNXR30965_i: O3-acetyl-L-serine:hydrogen-sulfide 2-amino-2-carboxyethyltransferase | acetate + L-cysteine zwitterion <-> O-acetyl-L-serine zwitterion + hydrogen sulfide | intracellular | 2.5.1.47, 2.5.1.49, 2.5.1.65, 4.2.99.8 | ECW_m2643 or ECW_m2649 or MetaCyc_GJE5_2645_MONOMER | -
MNXR4808_i: acetyl-CoA:L-serine O-acetyltransferase | CoA + O-acetyl-L-serine zwitterion <-> acetyl-CoA(4-) + L-serine | intracellular | 2.3.1.30 | ECW_m3886 or MetaCyc_GJE5_3876_MONOMER | -
MNXR4815_i: L-Serine hydro-lyase | 2-aminoacrylic acid + H2O <-> L-serine | intracellular | 4.3.1.17 | ECW_m1984 or ECW_m3007 or ECW_m3381 | -
MNXR1363_i: L-serine hydro-lyase (adding homocysteine; L-cystathionine-forming) | H2O + L-cystathionine dizwitterion <-> homocysteine zwitterion + L-serine | intracellular | 4.2.1.22 | MetaCyc_GJE5_2645_MONOMER | -
MNXR949_i: Trimethylaminoacetate:L-homosysteine S-methyltransferase | homocysteine zwitterion + betaine <-> N,N-dimethylglycine zwitterion + L-methionine zwitterion | intracellular | 2.1.1.5 | ECW_m4131 or ECW_m4378 | -
MNXR10201_i: L-Methionine:oxygen oxidoreductase (deaminating) | H2O + dioxygen + L-methionine zwitterion <-> NH4(+) + hydrogen peroxide + 4-methylthio-2-oxobutanoate | intracellular | 1.4.3.2 | ECW_m4419 | -
MNXR1351_i: L-Cystine L-Cysteine-lyase (deaminating) | H2O + L-cystine zwitterion <-> NH4(+) + pyruvate + 3-disulfanyl-L-alanine zwitterion | intracellular | 4.4.1.1, 4.4.1.8 | ECW_m1788 or ECW_m3279 | -
MNXR33930_i: D-cysteine sulfide-lyase (deaminating; pyruvate-forming) | H2O + D-cysteine zwitterion <-> H(+) + NH4(+) + pyruvate + hydrogen sulfide | intracellular | 4.4.1.15 | ECW_m2093 or MetaCyc_GJE5_2090_MONOMER | -
MNXR32753_i: L-Cysteine hydrogen-sulfide-lyase (deaminating; pyruvate-forming) | H2O + L-cysteine zwitterion <-> H(+) + NH4(+) + pyruvate + hydrogen sulfide | intracellular | 4.1.99.1, 4.4.1.1, 4.4.1.8 | ECW_m1788 or ECW_m3279 | -
MNXR30666_i: O-acetyl-L-homoserine:hydrogen sulfide S-(3-amino-3-carboxypropyl)transferase | O-acetyl-L-homoserine zwitterion + hydrogen sulfide <-> homocysteine zwitterion + acetate | intracellular | 2.5.1.49, 4.2.99.10, 4.2.99.8 | ECW_m4296 | -
MNXR1354_i: O3-Acetyl-L-serine acetate-lyase (adding hydrogen sulfide) | H(+) + S-sulfo-L-cysteine + acetate <-> trioxidosulfanidosulfate(1-) + O-acetyl-L-serine zwitterion | intracellular | 2.5.1.47, 2.5.1.48 | ECW_m2649 | -
MNXR5885_i: 3-Mercaptopyruvate:cyanide sulfurtransferase | pyruvate + trioxidosulfanidosulfate(1-) <-> 3-mercaptopyruvate + HSO(3)(-) | intracellular | 2.8.1.2 | ECW_m1926 or ECW_m2746 | -
MNXR3488_i: O-Acetyl-L-homoserine succinate-lyase (adding cysteine) | H(+) + acetate + L-cystathionine dizwitterion <-> L-cysteine zwitterion + O-acetyl-L-homoserine zwitterion | intracellular | 2.5.1.48, 2.5.1.49, 4.2.99.9 | ECW_m4296 | -
MNXR4843_i: O-Succinyl-L-homoserine succinate-lyase (adding cysteine) | H(+) + succinate(2-) + L-cystathionine dizwitterion <-> L-cysteine zwitterion + O-succinyl-L-homoserinate(1-) | intracellular | 2.5.1.48, 4.2.99.9 | ECW_m4296 or MetaCyc_GJE5_4360_MONOMER | -
MNXR1358_i: L-cystathionine cysteine-lyase (deaminating; 2-oxobutanoate-forming) | H2O + L-cystathionine dizwitterion <-> NH4(+) + 2-oxobutanoate + L-cysteine zwitterion | intracellular | 4.4.1.1 | MetaCyc_GJE5_4286_MONOMER | -
MNXR4845_i: O-Succinyl-L-homoserine succinate-lyase (deaminating; 2-oxobutanoate-forming) | H(+) + H2O + O-succinyl-L-homoserinate(1-) <-> 2 H(+) + NH4(+) + 2-oxobutanoate + succinate(2-) | intracellular | 2.5.1.48, 4.2.99.9 | ECW_m4296 | -